One subsystem of 29391.22 (emmamglass/Bacterial_Pathogens_GENRE_Database), a genome-scale metabolic model of Gemella morbillorum: 8 reactions and 8 genes.
The model file names no subsystems; reactions are grouped by the subsystem or pathway that their identifiers have in BiGG, VMH, KEGG or MetaCyc, so a group may be only a fragment of its pathway.
Identifiers like vei:Veis_0353 are KEGG genes, often of other species, which seem to stand in for this genome's matching genes.

1. Indole Acetamide Hydrolase, EC 3.5.1.4
   Indole-3-acetamide + H2O -> Indoleacetate + NH3  (cytosol)
   Genes: vei:Veis_0353 or gmo:NCTC11323_00329 or lagg:B0E33_10030 or fbt:D770_25305

2. Indole-3-acetaldehyde:NAD+ oxidoreductase, EC 1.2.1.3
   Indoleacetaldehyde + H2O + NAD <-> NADH + 2 H+ + Indoleacetate  (cytosol)
   Genes: gmo:NCTC11323_00755

3. 2-Aminomuconate Aminohydrolase, EC 3.5.99.5
   o-Aminomuconate + H2O -> 4-Oxalocrotonate + NH3  (cytosol)
   Genes: gms:SOIL9_56630

4. Arylformamidase, EC 3.5.1.9
   N-Formylkynurenine + H2O <-> L-Kynurenine + Formate + H+  (cytosol)
   Genes: smu:SMU_1172c

5. Aryl-formylamine amidohydrolase, EC 3.5.1.9
   5-Hydroxy-N-formylkynurenine + H2O <-> 5-Hydroxykynurenine + Formate + H+  (cytosol)
   Genes: smu:SMU_1172c

6. N-Formylanthranilate amidohydrolase, EC 3.5.1.9
   Formylanthranilate + H2O <-> Anthranilate + Formate + H+  (cytosol)
   Genes: smu:SMU_1172c

7. 5-Hydroxyindoleacetaldehyde:NAD+ oxidoreductase, EC 1.2.1.3
   5-Hydroxyindoleacetaldehyde + H2O + NAD <-> 5-Hydroxyindoleacetate + NADH + 2 H+  (cytosol)
   Genes: gmo:NCTC11323_00755

8. Acetyl-CoA:aralkylamine N-acetyltransferase, EC 2.3.1.87
   Serotonin + Acetyl-CoA -> N-Acetylserotonin + CoA + H+  (cytosol)
   Genes: mpy:Mpsy_1118

Genes: vei:Veis_0353, gmo:NCTC11323_00329, lagg:B0E33_10030, fbt:D770_25305, gms:SOIL9_56630, smu:SMU_1172c, gmo:NCTC11323_00755, mpy:Mpsy_1118

Subsystem: Tryptophan metabolism